AGORA2 Helicobacter pylori Puno135: Vitamin B12 metabolism
Organism: Helicobacter pylori Puno135
10 reactions and 1 gene.
Reactions are grouped by the subsystem they have in other AGORA2 strains.

- ATP + Cobinamide + proton ⇌ Adenosyl cobinamide + triphosphate(5-) in the cytoplasm. Cobinamide adenyltransferase (EC 2.5.1.17), no gene assigned. MetaNetX MNXR81868.
- Adenosyl cobinamide + ATP → Adenosyl cobinamide phosphate + ADP + proton in the cytoplasm. Adenosyl cobinamide kinase (EC 2.7.1.156), no gene assigned. MetaNetX MNXR81559.
- Adenosyl cobinamide phosphate + GTP + proton → Adenosine-GDP-cobinamide + Diphosphate in the cytoplasm. Adenosyl cobinamide phosphate guanyltransferase (EC 2.7.1.156), no gene assigned. MetaNetX MNXR356.
- Adenosine-GDP-cobinamide + N1-(alpha-D-ribosyl)-5,6-dimethylbenzimidazole → Adenosylcobalamin + GMP + proton in the cytoplasm. Adenosylcobalamin 5-phosphate synthase (EC 3.1.3.73), no gene assigned. MetaNetX MNXR81563.
- 2 S-Adenosyl-L-methionine + Coproporphyrinogen III → 2 Carbon dioxide + 2 5-Deoxyadenosine + 2 L-methionine + Protoporphyrinogen IX in the cytoplasm. Oxygen Independent coproporphyrinogen-III oxidase (EC 1.3.99.22), encoded by HPPN135_RS03200. MetaNetX MNXR1273.
- 3 Fumarate + Protoporphyrinogen IX → Protoporphyrin + 3 Succinate in the cytoplasm. protoporphyrinogen oxidase (anaerobic) (EC 1.3.3.4), no gene assigned. MetaNetX MNXR69778.
- N1-(5-Phospho-alpha-D-ribosyl)-5,6-dimethylbenzimidazole + Water → hydrogenphosphate + N1-(alpha-D-ribosyl)-5,6-dimethylbenzimidazole in the cytoplasm. alpha-ribazole 5-phosphate phosphatase (EC 3.1.3.-), no gene assigned. MetaNetX MNXR4671.
- 2 S-Adenosyl-L-methionine + Uroporphyrinogen III → 2 S-Adenosyl-L-homocysteine + dihydrosirohydrochlorin + proton in the cytoplasm. uroporphyrinogen methyltransferase (EC 2.1.1.107), no gene assigned. MetaNetX MNXR5286.
- dihydrosirohydrochlorin + Nicotinamide adenine dinucleotide → proton + Nicotinamide adenine dinucleotide - reduced + sirohydrochlorin in the cytoplasm. sirohydrochlorin dehydrogenase (NAD) (EC 1.3.1.76, 2.1.1.107), no gene assigned. MetaNetX MNXR69898.
- Fe2+ + sirohydrochlorin → 3 proton + Siroheme in the cytoplasm. sirohydrochlorin ferrochelatase (EC 2.1.1.107, 1.3.1.76, 4.99.1.4), no gene assigned. MetaNetX MNXR69900.